Fatty acid biosynthesis in an organism or community that the file does not name
Subsystem of Genome-scale metabolic model of Lipomyces starkeyi (LabFisUFV/lista-GEM), a genome-scale metabolic model of an organism or community that the file does not name. It holds 4 reactions and 6 genes.

reaction | equation | compartment | EC | gene rule | PMID
acetyl-Coa carboxylase | acetyl-CoA + ATP + bicarbonate -> ADP + H+ + malonyl-CoA + phosphate | mitochondrion | 6.3.4.14, 6.4.1.2 | ODQ72018.1 | -
acetyl-CoA carboxylase, reaction | acetyl-CoA + ATP + bicarbonate -> ADP + H+ + malonyl-CoA + phosphate | cytoplasm | 6.3.4.14 | ODQ75673.1 and ODQ72018.1 | -
fatty-acyl-CoA synthase (n-C16:0CoA) | acetyl-CoA + 21 H+ + 7 malonyl-CoA + 14 NADPH -> 7 CO2 + 7 CoA + 7 H2O + 14 NADP(+) + palmitoyl-CoA | cytoplasm | 2.3.1.86 | ODQ70131.1 or (ODQ75304.1 and ODQ70130.1) or ODQ70131.1 or ODQ75303.1 or ODQ75304.1 | -
fatty-acyl-CoA synthase (n-C18:0CoA) | acetyl-CoA + 24 H+ + 8 malonyl-CoA + 16 NADPH -> 8 CO2 + 8 CoA + 8 H2O + 16 NADP(+) + stearoyl-CoA | cytoplasm | 2.3.1.86 | ODQ70131.1 or (ODQ75304.1 and ODQ70130.1) or ODQ70131.1 or ODQ75303.1 or ODQ75304.1 | -